Path2Models BMID000000141539: Retinol metabolism
Organism: Desulfurococcus kamchatkensis (strain 1221n / DSM 18924)
2 reactions and 1 gene.
The model assigns no subsystems; reactions are grouped by the KEGG pathway of their KEGG reaction, so a group may be only a fragment of its pathway. Arrows are two-way because the pipeline did not curate directions.

reaction | equation | compartment | EC | gene rule | PMID
retinol:NAD+ oxidoreductase | H(+) + NADH(2-) + retinal <-> all-trans-retinol + NAD(+) | intracellular | 1.1.1.1, 1.1.1.105 | DKAM_RS05485 [DKAM_1133] | -
retinol: NADP+ oxidoreductase | H(+) + retinal + NADPH <-> all-trans-retinol + NADP(+) | intracellular | 1.1.1.-, 1.1.1.105, 1.1.1.300 | DKAM_RS05485 [DKAM_1133] | -